Organism: Bos taurus
Category: Metabolite Pathway / Metabolic
Propagated by homology from SMP0040212

Description:
A triglyceride (TG, triacylglycerol, TAG, or triacylglyceride) is an ester derived from glycerol and three fatty acids. Triglycerides are the main constituents of body fat in humans and other animals, as well as vegetable fat. They are also present in the blood to enable the bidirectional transference of adipose fat and blood glucose from the liver, and are a major component of human skin oils. (Wikipedia) De novo biosynthesis of triglycerides is also known as the phosphatidic acid pathway, and it is mainly associated with the liver and adipose tissue. All membrane-localized enzymes are coloured dark green in the image. First, dihydroxyacetone phosphate (or glycerone phosphate) from glycolysis is used by the cytosolic enzyme glycerol-3-phosphate dehydrogenase [NAD(+)] to synthesize sn-glycerol 3-phosphate. Second, the mitochondrial outer membrane enzyme glycerol-3-phosphate acyltransferase esterifies an acyl-group to the sn-1 position of sn-glycerol 3-phosphate to form 1-acyl-sn-glycerol 3-phosphate (lysophosphatidic acid or LPA). The next three steps are localized to the endoplasmic reticulum membrane. The enzyme 1-acyl-sn-glycerol-3-phosphate acyltransferase converts LPA into phosphatidic acid (1,2-diacyl-sn-glycerol 3-phosphate) by esterifying an acyl-group to the sn-2 position of the glycerol backbone. Next, magnesium-dependent phosphatidate phosphatase catalyzes the conversion of phosphatidic acid into diacylglycerol. Last, the enzyme diacylglycerol O-acyltransferase synthesizes triacylglycerol from diacylglycerol and a fatty acyl-CoA.

Reactions among these elements:
1. Dihydroxyacetone phosphate + NADH => Glycerol 3-phosphate + NAD; enzyme: Glycerol-3-phosphate dehydrogenase [NAD(+)], cytoplasmic (GPD1)
2. Isoeicosanoyl-CoA + Glycerol 3-phosphate => Coenzyme A + LysoPA(i-20:0/0:0); enzyme: Glycerol-3-phosphate acyltransferase (GNPAT)
3. LysoPA(i-20:0/0:0) + Octanoyl-CoA => Coenzyme A + PA(i-20:0/8:0); enzyme: 1-Acyl-sn-glycerol-3-phosphate acyltransferase
4. PA(i-20:0/8:0) + Water => DG(i-20:0/8:0/0:0) + Phosphate; enzyme: Phosphatidate phosphatase
5. DG(i-20:0/8:0/0:0) + Isodocosanoyl-CoA => TG(i-20:0/8:0/i-22:0) + Coenzyme A; enzyme: Diacylglycerol O-acyltransferase

Proteins:
Glycerol-3-phosphate dehydrogenase [NAD(+)], cytoplasmic (GPD1, Q5EA88)

Metabolites:
Coenzyme A; DG(i-20:0/8:0/0:0); Dihydroxyacetone phosphate; Glycerol 3-phosphate; Hydrogen Ion; Isodocosanoyl-CoA; Isoeicosanoyl-CoA; LysoPA(i-20:0/0:0); NAD; NADH; Octanoyl-CoA; PA(i-20:0/8:0); Phosphate; TG(i-20:0/8:0/i-22:0); Water

References:
PMID 16305752, PMID 16276094, PMID 11860120, PMID 19393038, PMID 11827942, PMID 12077321

Pathway: De Novo Triacylglycerol Biosynthesis TG(i-20:0/8:0/i-22:0) (SMP0164004)